Oxford Tomato Core Model (ljs1002/Shameer-et-al-Productivity-potential-of-CAM): genome-scale metabolic model of an organism or community that the file does not name
File core_model_4GA_20_10_17.xml in the GitHub repository ljs1002/Shameer-et-al-Productivity-potential-of-CAM.

The model has 651 reactions, 587 metabolites and 1080 genes. Metabolites by compartment: plastid 203, cytoplasm 180, mitochondrion 55, biomass 39, vacuole 38, peroxisome 32, pool 16, extracellular 14, mitochondrion innermembrane interacting with cristal space 4, mitochondrion innermembrane interacting with inter membrane space 4, thylakoid 1, mitochondrial intermembrane space 1.

Subsystems (reactions, genes):
- Reactions with no subsystem: 343, 119
- palmitate biosynthesis II (bacteria and plants): 28, 19
- gluconeogenesis: 22, 73
- TCA cycle variation IV: 22, 51
- glycolysis I: 20, 75
- tRNA charging pathway: 20, 57
- glycolysis IV (plant cytosol): 18, 72
- Calvin-Benson-Bassham cycle: 18, 56
- TCA cycle variation III (eukaryotic): 17, 38
- formaldehyde assimilation III (dihydroxyacetone cycle): 16, 53
- Rubisco shunt: 14, 51
- glyoxylate cycle: 12, 21
- histidine biosynthesis: 10, 13
- formylTHF biosynthesis I: 10, 17
- folate transformations: 10, 17
- photorespiration: 9, 37
- formylTHF biosynthesis II: 9, 14
- sucrose degradation III: 8, 55
- lysine biosynthesis VI: 8, 12
- aerobic respiration -- electron donor II: 8, 140
- superpathway of glyoxylate cycle: 8, 24
- aspartate degradation II: 8, 20
- arginine biosynthesis II (acetyl cycle): 7, 10
- aerobic respiration -- electron donor III: 7, 91
- purine degradation II (anaerobic): 7, 11
- chorismate biosynthesis: 7, 20
- starch biosynthesis: 6, 31
- leucine biosynthesis: 6, 20
- pentose phosphate pathway (non-oxidative branch): 6, 13
- pentose phosphate pathway (oxidative branch): 6, 18
- arginine biosynthesis III: 5, 7
- sucrose biosynthesis: 5, 17
- adenosine nucleotides less_thanigreater_thande novoless_than/igreater_than biosynthesis: 5, 16
- isoleucine biosynthesis I (from threonine): 5, 23
- urea cycle: 5, 6
- ammonia assimilation cycle II: 5, 13
- GDP-glucose biosynthesis: 5, 11
- C4 photosynthetic carbon assimilation cycle: 5, 12
- proline biosynthesis: 5, 0
- glutamate degradation IV: 4, 10
- cysteine biosynthesis I: 4, 14
- valine biosynthesis: 4, 19
- NAD/NADH phosphorylation and dephosphorylation: 4, 85
- alanine degradation II (to D-lactate): 4, 13
- isoleucine biosynthesis IV: 4, 19
- pentose phosphate pathway (partial): 4, 7
- homoserine biosynthesis: 4, 7
- glycogen degradation I: 4, 11
- glucose and glucose-1-phosphate degradation: 4, 11
- nitrate reduction II (assimilatory): 4, 11
- ascorbate glutathione cycle: 4, 31
- starch degradation: 4, 22
- arginine biosynthesis IV: 4, 5
- glutamate degradation II: 4, 10
- ornithine biosynthesis: 3, 5
- GDP-mannose biosynthesis I: 3, 6
- GDP-mannose biosynthesis II: 3, 6
- removal of superoxide radicals: 3, 17
- alanine biosynthesis II: 3, 8
- serine biosynthesis: 3, 13
- glycine biosynthesis I: 3, 7
- folate polyglutamylation I: 3, 7
- colanic acid building blocks biosynthesis: 3, 27
- galactose degradation II: 3, 30
- UDP-D-glucuronate biosynthesis (from less_thanigreater_thanmyoless_than/igreater_than-inositol): 3, 7
- photosynthesis light reactions: 3, 15
- tyrosine biosynthesis II: 3, 3
- fatty acid biosynthesis initiation I: 3, 18
- glutamine biosynthesis: 3, 10
- nitrate reduction VI (assimilatory): 3, 10
- phenylalanine biosynthesis II: 3, 7
- tyrosine biosynthesis I: 3, 14
- methionine biosynthesis I: 3, 6
- oxidative ethanol degradation I: 3, 43
- guanosine nucleotides less_thanigreater_thande novoless_than/igreater_than biosynthesis: 3, 8
- purine degradation III (anaerobic): 3, 4
- methionine biosynthesis II: 3, 5
- citrulline biosynthesis: 3, 3
- proline biosynthesis II (from arginine): 3, 3
- arginine biosynthesis I: 3, 4
- oxidative ethanol degradation III: 3, 21
- sulfate reduction II (assimilatory): 3, 8
- sorbitol biosynthesis I: 2, 2
- NADH to cytochrome less_thanigreater_thanboless_than/igreater_than oxidase electron transfer: 2, 81
- NADH to cytochrome less_thanigreater_thanbdless_than/igreater_than oxidase electron transfer: 2, 81
- threonine biosynthesis from homoserine: 2, 3
- glycogen biosynthesis I (from ADP-D-Glucose): 2, 24
- less_thanigreater_thanmyoless_than/igreater_than-inositol biosynthesis: 2, 14
- 4-aminobutyrate degradation I: 2, 5
- UDP-D-xylose biosynthesis: 2, 39
- coniferin metabolism: 2, 15
- inosine-5&#039: 2, 1
- -phosphate biosynthesis II: 2, 1
- -phosphate biosynthesis I: 2, 1
- trehalose degradation II (trehalase): 2, 6
- glycolysis III: 2, 6
- trehalose degradation V: 2, 6
- tyrosine biosynthesis III: 2, 3
- cyanate degradation: 2, 16
- formaldehyde oxidation V (tetrahydrofolate pathway): 2, 3
- formate oxidation to COless_thansubgreater_than2less_than/subgreater_than: 2, 1
- glycogen degradation II: 2, 5
- citrulline-nitric oxide cycle: 2, 2
- glutathione redox reactions I: 2, 10
- homocysteine and cysteine interconversion: 2, 6
- superpathway of glycolysis, pyruvate dehydrogenase, TCA, and glyoxylate bypass: 2, 5
- pyruvate fermentation to acetate II: 2, 5
- proline biosynthesis III: 2, 1
- arginine degradation I (arginase pathway): 2, 1
- arginine degradation VI (arginase 2 pathway): 2, 1
- glycine biosynthesis III: 1, 4
- glycine biosynthesis IV: 1, 1
- glycolate and glyoxylate degradation II: 1, 3
- tetrapyrrole biosynthesis I: 1, 5
- sucrose degradation I: 1, 14
- hypoglycin biosynthesis: 1, 4
- glutamate dependent acid resistance: 1, 5
- asparagine biosynthesis II: 1, 5
- glutamate biosynthesis V: 1, 1
- xylan biosynthesis: 1, 4
- PRPP biosynthesis I: 1, 7
- proline degradation II: 1, 1
- leucine degradation I: 1, 8
- leucine degradation III: 1, 8
- phenylalanine biosynthesis I: 1, 2
- ascorbate biosynthesis I (L-galactose pathway): 1, 4
- GDP-mannose metabolism: 1, 4
- glutamate biosynthesis IV: 1, 2
- pyruvate fermentation to ethanol II: 1, 28
- tetrahydrofolate biosynthesis I: 1, 3
- valine degradation I: 1, 8
- valine degradation II: 1, 8
- tyrosine degradation III: 1, 9
- citrulline degradation: 1, 2
- isoleucine degradation I: 1, 8
- isoleucine degradation II: 1, 8
- cellulose biosynthesis: 1, 42
- Fe(III)-reduction and Fe(II) transport: 1, 15
- pyrimidine ribonucleotides interconversion: 1, 8
- sulfate reduction I (assimilatory): 1, 4
- sulfate reduction III (dissimilatory): 1, 4
- sulfite oxidation III: 1, 4
- sulfate activation for sulfonation: 1, 4
- glycolate and glyoxylate degradation I: 1, 1
- lipid-independent phytate biosynthesis: 1, 5
- CDP-diacylglycerol biosynthesis I: 1, 1
- CDP-diacylglycerol biosynthesis II: 1, 1
- proline biosynthesis I: 1, 0
- UDP-galactose biosynthesis (salvage pathway from galactose using UDP-glucose): 1, 6
- glycogen biosynthesis II (from UDP-D-Glucose): 1, 6
- glutathione redox reactions II: 1, 2
- AcetylCoA biosynthesis: 1, 5
- GDP-mannose biosynthesis: 1, 0

Biomass reaction Biomass_tx: 0.0787758 pHIS [biomass] + 0.164931 pILE [biomass] + 0.206566 pTHR [biomass] + 0.248709 pARG [biomass] + 0.244231 pASN [biomass] + 1.8 K [biomass] + 0.29439 pGLU [biomass] + 0.237379 pPHE [biomass] + 0.29439 pGLN [biomass] + 0.165404 pTYR [biomass] + 0.108684 pMET [biomass] + 0.244231 pASP [biomass] + 0.312042 pVAL [biomass] + 0.256442 pLYS [biomass] + 0.364526 pSER [biomass] + 0.206566 pGLY [biomass] + 0.45611 pALA [biomass] + 0.359404 pLEU [biomass] + 0.88 Ca [biomass] + 0.58 Mg [biomass] => X_Biomass [pool]